Automatically generated model for Zebrafish-Skin-wt - Zebrafish-Skin-wt (SimonLammmm/ad-pd-retinoid): Nucleotides
Organism: an organism or community that the file does not name
24 reactions.
The model file names no subsystems; reactions are grouped by the subsystem or pathway that their identifiers have in BiGG, VMH, KEGG or MetaCyc, so a group may be only a fragment of its pathway.

- H2O + UDP => Phosphate + H+ + UMP in the extracellular space. UDP phosphohydrolase [plasma membrane] (EC 3.6.1.6, 3.6.1.5), no gene assigned.
- H2O + UMP => Phosphate + Uridine in the extracellular space. Uridine 5'-monophosphate phosphohydrolase [plasma membrane] (EC 3.1.3.5), no gene assigned.
- ATP + UDP <=> ADP + UTP in the mitochondrial matrix. ATP:UDP phosphotransferase [mitochondria] (EC 2.7.4.6), no gene assigned.
- H2O + UTP => Phosphate + UDP in the extracellular space. UTP phosphohydrolase [plasma membrane] (EC 3.6.1.5), no gene assigned.
- H2O + AMP => Ammonia + IMP in the cytoplasm. AMP aminohydrolase [cytosol] (EC 3.5.4.6), no gene assigned.
- H2O + AMP => Phosphate + Adenosine in the extracellular space. Adenosine 5'-monophosphate phosphohydrolase [plasma membrane] (EC 3.1.3.5), no gene assigned.
- H2O + GDP => Phosphate + GMP in the extracellular space. GDP phosphohydrolase [plasma membrane] (EC 3.6.1.6, 3.6.1.5), no gene assigned.
- H2O + GMP => Phosphate + Guanosine in the extracellular space. Guanosine 5'-monophosphate phosphohydrolase [plasma membrane] (EC 3.1.3.5), no gene assigned.
- ATP + GDP <=> ADP + GTP in the mitochondrial matrix. ATP:GDP phosphotransferase [mitochondria] (EC 2.7.4.6), no gene assigned.
- H2O + GTP => Phosphate + GDP in the extracellular space. GTP phosphohydrolase [plasma membrane] (EC 3.6.1.5), no gene assigned.
- H2O + 3'-Phosphoadenylyl sulfate => Phosphate + Adenosine 5'-phosphosulfate in the cytoplasm. 3'-Phospho-5'-adenylyl sulfate 3'-phosphohydrolase [cytosol] (EC 3.1.3.7), no gene assigned.
- H2O + CMP => Phosphate + Cytidine in the extracellular space. Cytidine-5'-monophosphate phosphohydrolase [plasma membrane] (EC 3.1.3.5), no gene assigned.
- ATP + CMP <=> ADP + CDP in the mitochondrial matrix. ATP:CMP phosphotransferase [mitochondria] (EC 2.7.4.14), no gene assigned.
- ATP + CDP <=> ADP + CTP in the mitochondrial matrix. ATP:CDP phosphotransferase [mitochondria] (EC 2.7.4.6), no gene assigned.
- ATP + IDP <=> ADP + ITP in the mitochondrial matrix. ATP:IDP phosphotransferase [mitochondria] (EC 2.7.4.6), no gene assigned.
- ATP + DADP <=> ADP + DATP in the mitochondrial matrix. ATP:dADP phosphotransferase [mitochondria] (EC 2.7.4.6), no gene assigned.
- ATP + DGDP <=> ADP + DGTP in the mitochondrial matrix. ATP:dGDP phosphotransferase [mitochondria] (EC 2.7.4.6), no gene assigned.
- ATP + Deoxyguanosine => ADP + DGMP in the mitochondrial matrix. ATP:deoxyguanosine 5'-phosphotransferase [mitochondria] (EC 2.7.1.113), no gene assigned.
- ATP + DTDP <=> ADP + DTTP in the mitochondrial matrix. ATP:dTDP phosphotransferase [mitochondria] (EC 2.7.4.6), no gene assigned.
- ATP + DCDP <=> ADP + DCTP in the mitochondrial matrix. ATP:dCDP phosphotransferase [mitochondria] (EC 2.7.4.6), no gene assigned.
- ATP + DUDP <=> ADP + DUTP in the mitochondrial matrix. ATP:dUDP phosphotransferase [mitochondria] (EC 2.7.4.6), no gene assigned.
- ATP + DIDP <=> ADP + DITP in the cytoplasm. ATP:dIDP phosphotransferase [cytosol] (EC 2.7.4.6), no gene assigned.
- ATP + DIDP <=> ADP + DITP in the mitochondrial matrix. ATP:dIDP phosphotransferase [mitochondria] (EC 2.7.4.6), no gene assigned.
- ATP + Cytidine => ADP + CMP in the mitochondrial matrix. ATP:cytidine 5'-phosphotransferase [cytosol] (EC 2.7.1.48), no gene assigned.